One subsystem of The Consensus Genome-Scale Metabolic Model of Yeast (hongzhonglu/digital_cell_course), a genome-scale metabolic model of Saccharomyces cerevisiae S288C: 14 reactions and 10 genes.

1. 4-amino-4-deoxychorismate synthase, EC 2.6.1.85
   chorismate + L-glutamine -> 4-amino-4-deoxychorismate + L-glutamate  (cytoplasm)
   Genes: ABZ1
   KEGG R01716; MetaNetX MNXR95440

2. 4-aminobenzoate synthase, EC 4.1.3.38
   4-amino-4-deoxychorismate -> 4-aminobenzoate + H+ + pyruvate  (cytoplasm)
   Genes: ABZ2
   KEGG R05553; MetaNetX MNXR95436

3. dihydrofolate synthase, EC 6.3.2.12
   7,8-dihydropteroate + ATP + L-glutamate -> ADP + dihydrofolic acid + H+ + phosphate  (cytoplasm)
   Genes: FOL3
   Evidence: PMID 11731153
   KEGG R02237; MetaNetX MNXR140043
   Note: MetaNetX ID curated (PR #220)

4. dihydrofolate reductase, EC 1.5.1.3
   dihydrofolic acid + H+ + NADPH -> NADP(+) + THF  (cytoplasm)
   Genes: DFR1
   KEGG R00939; MetaNetX MNXR97401

5. tetrahydrofolate:L-glutamate gamma-ligase (ADP-forming), EC 6.3.2.17
   ATP + L-glutamate + THF <-> 5,6,7,8-tetrahydrofolyl-L-glutamic acid + ADP + H+ + phosphate  (cytoplasm)
   Genes: RMA1 or MET7
   Evidence: PMID 10799479, 21190580
   KEGG R00942; MetaNetX MNXR143412
   Note: MetaNetX ID curated (PR #220)

6. dihydrofolate reductase, EC 1.5.1.3
   dihydrofolic acid + H+ + NADPH -> NADP(+) + THF  (mitochondrion)
   Genes: DFR1
   KEGG R00939; MetaNetX MNXR97401

7. dihydroneopterin aldolase, EC 2.5.1.15, 2.7.6.3, 4.1.2.25
   7,8-dihydroneopterin -> 2-amino-6-(hydroxymethyl)-7,8-dihydropteridin-4-ol + glycolaldehyde  (mitochondrion)
   Genes: FOL1
   KEGG R03504; MetaNetX MNXR97415

8. 2-amino-4-hydroxy-6-hydroxymethyldihydropteridine diphosphokinase, EC 2.5.1.15, 2.7.6.3, 4.1.2.25
   2-amino-6-(hydroxymethyl)-7,8-dihydropteridin-4-ol + ATP -> (2-amino-4-hydroxy-7,8-dihydropteridin-6-yl)methyl trihydrogen diphosphate + AMP + H+  (mitochondrion)
   Genes: FOL1
   KEGG R03503; MetaNetX MNXR100694

9. dihydropteroate synthase, EC 2.5.1.15, 2.7.6.3, 4.1.2.25
   (2-amino-4-hydroxy-7,8-dihydropteridin-6-yl)methyl trihydrogen diphosphate + 4-aminobenzoate -> 7,8-dihydropteroate + diphosphate  (mitochondrion)
   Genes: FOL1
   KEGG R03067; MetaNetX MNXR140085
   Note: MetaNetX ID curated (PR #220)

10. dihydropteroate synthase, EC 2.5.1.15, 2.7.6.3, 4.1.2.25
   2-amino-6-(hydroxymethyl)-7,8-dihydropteridin-4-ol + 4-aminobenzoate -> 7,8-dihydropteroate + H2O  (mitochondrion)
   Genes: FOL1
   KEGG R03066; MetaNetX MNXR140386
   Note: MetaNetX ID curated (PR #220)

11. GTP cyclohydrolase I, EC 3.5.4.16
   GTP + H2O -> 7,8-dihydroneopterin 3'-triphosphate + formate + H+  (cytoplasm)
   Genes: FOL2
   KEGG R00424; MetaNetX MNXR100453

12. alkaline phosphatase (dihydroneopterin), EC 3.1.3.1, 3.1.3.54, 3.1.7.6
   7,8-dihydroneopterin 3'-triphosphate + 3 H2O -> 7,8-dihydroneopterin + 2 H+ + 3 phosphate  (cytoplasm)
   Genes: PHO8
   KEGG R04620; MetaNetX MNXR139295
   Note: MetaNetX ID curated (PR #220)

13. dihydroneopterin triphosphate pyrophosphatase
   7,8-dihydroneopterin 3'-triphosphate + H2O -> 7,8-dihydroneopterin 3'-phosphate + diphosphate + H+  (cytoplasm)
   KEGG R04638; MetaNetX MNXR97680

14. dihydroneopterin monophosphate dephosphorylase, EC 3.6.-.-
   7,8-dihydroneopterin 3'-phosphate + H2O -> 7,8-dihydroneopterin + phosphate  (cytoplasm)
   Genes: GET3
   KEGG R04621; MetaNetX MNXR126238
   Note: MetaNetX ID curated (PR #220)

Subsystem: Folate biosynthesis